Pathway: Carbon metabolism - Victivallales bacterium CCUG 44730
KEGG pathway vbc01200
Organism: Victivallales bacterium CCUG 44730 (Prokaryotes > Bacteria > Lentisphaerota > unclassified Victivallales)
Derived from the reference map by orthology, which does not show that the pathway is active here.
Class: Pathway map

[Glycolysis (Embden-Meyerhof pathway), glucose => pyruvate (module M00001, complete in this genome)]
1) alpha-D-Glucose => alpha-D-Glucose 6-phosphate. ATP + alpha-D-Glucose <=> ADP + alpha-D-Glucose 6-phosphate (R01786, EC 2.7.1.2). Catalysed by glucokinase: C5Q97_10455, C5Q97_10460.
2) alpha-D-Glucose 6-phosphate <=> D-Fructose 6-phosphate (R13199, EC 5.3.1.9). Catalysed by glucose-6-phosphate isomerase: pgi (C5Q97_12840).
3) D-Fructose 6-phosphate => D-Fructose 1,6-bisphosphate. ATP + D-Fructose 6-phosphate <=> ADP + D-Fructose 1,6-bisphosphate (R00756, EC 2.7.1.11). Catalysed by 6-phosphofructokinase 1: C5Q97_05785, C5Q97_20710.
4) D-Fructose 1,6-bisphosphate <=> Glycerone phosphate + D-Glyceraldehyde 3-phosphate (R01068, EC 4.1.2.13). Catalysed by fructose-bisphosphate aldolase, class II: C5Q97_07540, fba (C5Q97_17605), kbaY (C5Q97_21260).
5) Glycerone phosphate <=> D-Glyceraldehyde 3-phosphate. D-Glyceraldehyde 3-phosphate <=> Glycerone phosphate (R01015, EC 5.3.1.1). Catalysed by triosephosphate isomerase (TIM): C5Q97_12370.
6) D-Glyceraldehyde 3-phosphate <=> 3-Phospho-D-glyceroyl phosphate. D-Glyceraldehyde 3-phosphate + Orthophosphate + NAD+ <=> 3-Phospho-D-glyceroyl phosphate + NADH + H+ (R01061, EC 1.2.1.12). Catalysed by glyceraldehyde 3-phosphate dehydrogenase (phosphorylating): gap (C5Q97_11825).
7) 3-Phospho-D-glyceroyl phosphate <=> 3-Phospho-D-glycerate. ATP + 3-Phospho-D-glycerate <=> ADP + 3-Phospho-D-glyceroyl phosphate (R01512, EC 2.7.2.3). Catalysed by phosphoglycerate kinase: pgk (C5Q97_11820).
8) 3-Phospho-D-glycerate <=> 2-Phospho-D-glycerate. 2-Phospho-D-glycerate <=> 3-Phospho-D-glycerate (R01518, EC 5.4.2.11, 5.4.2.12). Catalysed by 2,3-bisphosphoglycerate-independent phosphoglycerate mutase: C5Q97_05500; 2,3-bisphosphoglycerate-dependent phosphoglycerate mutase: C5Q97_16525; 2,3-bisphosphoglycerate-independent phosphoglycerate mutase: C5Q97_16200.
9) 2-Phospho-D-glycerate <=> Phosphoenolpyruvate. 2-Phospho-D-glycerate <=> Phosphoenolpyruvate + H2O (R00658, EC 4.2.1.11). Catalysed by enolase 1/2/3: C5Q97_16595.
10) Phosphoenolpyruvate => Pyruvate. ATP + Pyruvate <=> ADP + Phosphoenolpyruvate (R00200, EC 2.7.1.40). Catalysed by pyruvate kinase: pyk (C5Q97_09450).

[Pentose phosphate pathway, oxidative phase, glucose-6P => ribulose-5P (module M00006, complete in this genome)]
1) beta-D-Glucose 6-phosphate => D-Glucono-1,5-lactone 6-phosphate. beta-D-Glucose 6-phosphate + NADP+ <=> D-Glucono-1,5-lactone 6-phosphate + NADPH + H+ (R02736, EC 1.1.1.363, 1.1.1.49). Catalysed by glucose-6-phosphate 1-dehydrogenase: zwf (C5Q97_18455). Alternatively: beta-D-Glucose 6-phosphate + NAD+ <=> D-Glucono-1,5-lactone 6-phosphate + NADH + H+ (R10907, EC 1.1.1.363). Catalysed by glucose-6-phosphate 1-dehydrogenase: zwf.
2) D-Glucono-1,5-lactone 6-phosphate => 6-Phospho-D-gluconate. D-Glucono-1,5-lactone 6-phosphate + H2O <=> 6-Phospho-D-gluconate (R02035, EC 3.1.1.31). Catalysed by 6-phosphogluconolactonase: C5Q97_09760.
3) 6-Phospho-D-gluconate => D-Ribulose 5-phosphate. 6-Phospho-D-gluconate + NADP+ <=> D-Ribulose 5-phosphate + CO2 + NADPH + H+ (R01528, EC 1.1.1.44). Catalysed by 6-phosphogluconate dehydrogenase: C5Q97_07935. Alternatively: 6-Phospho-D-gluconate + NAD+ <=> D-Ribulose 5-phosphate + CO2 + NADH + H+ (R10221, EC 1.1.1.343). Catalysed by 6-phosphogluconate dehydrogenase: C5Q97_07935.

[Citrate cycle, first carbon oxidation, oxaloacetate => 2-oxoglutarate (module M00010, complete in this genome)]
1) Oxaloacetate + Acetyl-CoA <=> Citrate. Citrate + CoA <=> Acetyl-CoA + H2O + Oxaloacetate (R00351, EC 2.3.3.1). Catalysed by citrate synthase: gltA (C5Q97_15050).
2) Citrate => Isocitrate. Citrate <=> cis-Aconitate + H2O (R01325, EC 4.2.1.3). Catalysed by aconitate hydratase: C5Q97_09825. Then: Isocitrate <=> cis-Aconitate + H2O (R01900, EC 4.2.1.3). Catalysed by aconitate hydratase: C5Q97_09825. Alternatively: Citrate <=> Isocitrate (R01324, EC 4.2.1.3). Catalysed by aconitate hydratase: C5Q97_09825.
3) Isocitrate => 2-Oxoglutarate. Isocitrate + NADP+ <=> Oxalosuccinate + NADPH + H+ (R01899, EC 1.1.1.42). Catalysed by isocitrate dehydrogenase: C5Q97_14165. Then: Oxalosuccinate <=> 2-Oxoglutarate + CO2 (R00268, EC 1.1.1.42). Catalysed by isocitrate dehydrogenase: C5Q97_14165. Alternatively: Isocitrate + NADP+ <=> 2-Oxoglutarate + CO2 + NADPH + H+ (R00267, EC 1.1.1.42). Catalysed by isocitrate dehydrogenase: C5Q97_14165.

[Pyruvate oxidation, pyruvate => acetyl-CoA (module M00307, complete in this genome)]
1) Pyruvate + Thiamin diphosphate => 2-(alpha-Hydroxyethyl)thiamine diphosphate. Reaction R00014. No gene is listed for this step.
2) 2-(alpha-Hydroxyethyl)thiamine diphosphate + Enzyme N6-(lipoyl)lysine => [Dihydrolipoyllysine-residue acetyltransferase] S-acetyldihydrolipoyllysine + Thiamin diphosphate. Reaction R03270. No gene is listed for this step.
3) [Dihydrolipoyllysine-residue acetyltransferase] S-acetyldihydrolipoyllysine => Acetyl-CoA + Enzyme N6-(dihydrolipoyl)lysine. Acetyl-CoA + Enzyme N6-(dihydrolipoyl)lysine <=> CoA + [Dihydrolipoyllysine-residue acetyltransferase] S-acetyldihydrolipoyllysine (R02569, EC 2.3.1.12). Catalysed by pyruvate dehydrogenase E2 component (dihydrolipoyllysine-residue acetyltransferase): C5Q97_16320.
- Alternative to steps 1-3: Pyruvate => Acetyl-CoA. Pyruvate + CoA + NAD+ <=> Acetyl-CoA + CO2 + NADH + H+ (R00209, EC 1.2.1.104). Catalysed by dihydrolipoyl dehydrogenase: lpdA (C5Q97_13665); pyruvate dehydrogenase E2 component (dihydrolipoyllysine-residue acetyltransferase): C5Q97_16320. Alternatively: 2 Reduced ferredoxin + Acetyl-CoA + CO2 + 2 H+ <=> 2 Oxidized ferredoxin + Pyruvate + CoA (R01196, EC 1.2.7.1). Catalysed by pyruvate-ferredoxin/flavodoxin oxidoreductase: nifJ (C5Q97_01015). Alternatively: Pyruvate + CoA + Oxidized flavodoxin <=> Acetyl-CoA + CO2 + Reduced flavodoxin (R10866, EC 1.2.8.1). Catalysed by pyruvate-ferredoxin/flavodoxin oxidoreductase: nifJ.
4) Enzyme N6-(dihydrolipoyl)lysine => Enzyme N6-(lipoyl)lysine. Enzyme N6-(dihydrolipoyl)lysine + NAD+ <=> Enzyme N6-(lipoyl)lysine + NADH + H+ (R07618, EC 1.8.1.4). Catalysed by dihydrolipoyl dehydrogenase: lpdA.

[Cysteine biosynthesis, serine => cysteine (module M00021, complete in this genome)]
1) L-Serine => O-Acetyl-L-serine. L-Serine + Acetyl-CoA <=> O-Acetyl-L-serine + CoA (R00586, EC 2.3.1.30). Catalysed by serine O-acetyltransferase: C5Q97_06510, C5Q97_19815.
2) O-Acetyl-L-serine + Hydrogen sulfide => L-Cysteine. O-Acetyl-L-serine + Hydrogen sulfide <=> L-Cysteine + Acetate (R00897, EC 2.5.1.47). Catalysed by cysteine synthase: cysK (C5Q97_01545), cysK (C5Q97_20480), cysK (C5Q97_20895).

[Phosphate acetyltransferase-acetate kinase pathway, acetyl-CoA => acetate (module M00579, complete in this genome)]
1) Acetyl-CoA <=> Acetyl phosphate. Acetyl-CoA + Orthophosphate <=> CoA + Acetyl phosphate (R00230, EC 2.3.1.8). Catalysed by phosphate acetyltransferase: pta (C5Q97_11665).
2) Acetyl phosphate <=> Acetate. ATP + Acetate <=> ADP + Acetyl phosphate (R00315, EC 2.7.2.1). Catalysed by acetate kinase: C5Q97_11670.

[CAM (Crassulacean acid metabolism), light (module M00169, complete in this genome)]
1) (S)-Malate <=> Pyruvate + CO2. (S)-Malate + NADP+ <=> Pyruvate + CO2 + NADPH + H+ (R00216, EC 1.1.1.40). Catalysed by malate dehydrogenase (oxaloacetate-decarboxylating)(NADP+): C5Q97_10535.
2) Pyruvate => Phosphoenolpyruvate. ATP + Pyruvate + Orthophosphate <=> AMP + Phosphoenolpyruvate + Diphosphate (R00206, EC 2.7.9.1). Catalysed by pyruvate, orthophosphate dikinase: C5Q97_09495.

[Pentose phosphate pathway (Pentose phosphate cycle) (module M00004, partly present)]
1) beta-D-Glucose 6-phosphate => D-Glucono-1,5-lactone 6-phosphate. Reaction R02736 (zwf), as in step 1 of module M00006. Alternatively: Reaction R10907 (zwf), as in step 1 of module M00006.
2) D-Glucono-1,5-lactone 6-phosphate => 6-Phospho-D-gluconate. Reaction R02035 (C5Q97_09760), as in step 2 of module M00006.
3) 6-Phospho-D-gluconate => D-Ribulose 5-phosphate. Reaction R01528 (C5Q97_07935), as in step 3 of module M00006. Alternatively: Reaction R10221 (C5Q97_07935), as in step 3 of module M00006.
4) D-Ribulose 5-phosphate <=> D-Xylulose 5-phosphate (R01529, EC 5.1.3.1). Catalysed by ribulose-phosphate 3-epimerase: rpe (C5Q97_08475).
5) From the product of step 3: D-Ribulose 5-phosphate <=> D-Ribose 5-phosphate. Reaction R01056. No gene is listed for this step.
6) D-Ribose 5-phosphate + D-Xylulose 5-phosphate <=> Sedoheptulose 7-phosphate + D-Glyceraldehyde 3-phosphate. Sedoheptulose 7-phosphate + D-Glyceraldehyde 3-phosphate <=> D-Ribose 5-phosphate + D-Xylulose 5-phosphate (R01641, EC 2.2.1.1). Catalysed by transketolase: tkt (C5Q97_17965).
7) Sedoheptulose 7-phosphate + D-Glyceraldehyde 3-phosphate <=> D-Erythrose 4-phosphate + D-Fructose 6-phosphate. Reaction R08575. No gene is listed for this step.
8) D-Erythrose 4-phosphate + D-Xylulose 5-phosphate <=> D-Fructose 6-phosphate + D-Glyceraldehyde 3-phosphate. D-Fructose 6-phosphate + D-Glyceraldehyde 3-phosphate <=> D-Erythrose 4-phosphate + D-Xylulose 5-phosphate (R01067, EC 2.2.1.1). Catalysed by transketolase: tkt.
9) D-Fructose 6-phosphate <=> alpha-D-Glucose 6-phosphate. Reaction R13199 (pgi), as in step 2 of module M00001.
10) alpha-D-Glucose 6-phosphate <=> beta-D-Glucose 6-phosphate (R02739, EC 5.3.1.9). Catalysed by glucose-6-phosphate isomerase: pgi.

[Semi-phosphorylative Entner-Doudoroff pathway, gluconate => glycerate-3P (module M00308, partly present)]
1) D-Gluconic acid => 2-Dehydro-3-deoxy-D-gluconate. Reaction R01538. No gene is listed for this step.
2) 2-Dehydro-3-deoxy-D-gluconate => 2-Dehydro-3-deoxy-6-phospho-D-gluconate. ATP + 2-Dehydro-3-deoxy-D-gluconate <=> ADP + 2-Dehydro-3-deoxy-6-phospho-D-gluconate (R01541, EC 2.7.1.45). Catalysed by 2-dehydro-3-deoxygluconokinase: C5Q97_02865, C5Q97_08070.
3) 2-Dehydro-3-deoxy-6-phospho-D-gluconate <=> D-Glyceraldehyde 3-phosphate + Pyruvate (R05605, EC 4.1.2.14). Catalysed by 2-dehydro-3-deoxyphosphogluconate aldolase / (4S)-4-hydroxy-2-oxoglutarate aldolase: C5Q97_08075.
4) D-Glyceraldehyde 3-phosphate <=> 3-Phospho-D-glyceroyl phosphate. Reaction R01061 (gap), as in step 6 of module M00001.
5) 3-Phospho-D-glyceroyl phosphate <=> 3-Phospho-D-glycerate. Reaction R01512 (pgk), as in step 7 of module M00001.

[Glycine cleavage system (module M00621, partly present)]
1) Glycine + Lipoylprotein => [Protein]-S8-aminomethyldihydrolipoyllysine + CO2. Reaction R03425. No gene is listed for this step.
2) [Protein]-S8-aminomethyldihydrolipoyllysine + Tetrahydrofolate <=> Dihydrolipoylprotein + 5,10-Methylenetetrahydrofolate + Ammonia (R04125, EC 2.1.2.10). Catalysed by glycine cleavage system T protein (aminomethyltransferase): C5Q97_08470.
3) Dihydrolipoylprotein => Lipoylprotein. Dihydrolipoylprotein + NAD+ <=> Lipoylprotein + NADH + H+ (R03815, EC 1.8.1.4). Catalysed by dihydrolipoyl dehydrogenase: lpdA.
4) From the substrate of step 2: Glycine + Tetrahydrofolate => Ammonia + 5,10-Methylenetetrahydrofolate. Glycine + Tetrahydrofolate + NAD+ <=> 5,10-Methylenetetrahydrofolate + Ammonia + CO2 + NADH + H+ (R01221, EC 1.4.1.27). Catalysed by dihydrolipoyl dehydrogenase: lpdA; glycine cleavage system T protein (aminomethyltransferase): C5Q97_08470; glycine cleavage system H protein: gcvH (C5Q97_05215).

[Serine biosynthesis, glycerate-3P => serine (module M00020, partly present)]
1) 3-Phospho-D-glycerate => 3-Phosphonooxypyruvate. 3-Phospho-D-glycerate + NAD+ <=> 3-Phosphonooxypyruvate + NADH + H+ (R01513, EC 1.1.1.95). Catalysed by D-3-phosphoglycerate dehydrogenase / 2-oxoglutarate reductase: C5Q97_03675.
2) 3-Phosphonooxypyruvate => O-Phospho-L-serine. O-Phospho-L-serine + 2-Oxoglutarate <=> 3-Phosphonooxypyruvate + L-Glutamate (R04173, EC 2.6.1.52). Catalysed by phosphoserine aminotransferase: C5Q97_21120.
3) O-Phospho-L-serine => L-Serine. Reaction R00582. No gene is listed for this step.

[Further reactions]
- Acetyl-CoA => Malonyl-CoA. ATP + Acetyl-CoA + HCO3- <=> ADP + Orthophosphate + Malonyl-CoA (R00742, EC 6.4.1.2). Catalysed by acetyl-CoA carboxylase, biotin carboxylase subunit: accC (C5Q97_11905); acetyl-CoA carboxylase carboxyl transferase subunit alpha: C5Q97_11405; acetyl-CoA carboxylase carboxyl transferase subunit beta: C5Q97_08505; acetyl-CoA carboxylase biotin carboxyl carrier protein: C5Q97_11910.
- Fumarate <=> (S)-Malate. (S)-Malate <=> Fumarate + H2O (R01082, EC 4.2.1.2). Catalysed by fumarate hydratase subunit alpha: C5Q97_01060; fumarate hydratase subunit beta: C5Q97_01065.
- D-Erythrose 4-phosphate + Glycerone phosphate => Sedoheptulose 1,7-bisphosphate. Sedoheptulose 1,7-bisphosphate <=> Glycerone phosphate + D-Erythrose 4-phosphate (R01829, EC 4.1.2.13). Catalysed by fructose-bisphosphate aldolase, class II: C5Q97_07540, fba, kbaY.
- Pyruvate => Oxaloacetate. ATP + Pyruvate + HCO3- <=> ADP + Orthophosphate + Oxaloacetate (R00344, EC 6.4.1.1). Catalysed by pyruvate carboxylase subunit B: C5Q97_04910, C5Q97_07770.
- Hydrogen peroxide => Oxygen. 2 Hydrogen peroxide <=> Oxygen + 2 H2O (R00009, EC 1.11.1.6). Catalysed by catalase: C5Q97_11935.
- Glycine => L-Serine. 5,10-Methylenetetrahydrofolate + Glycine + H2O <=> Tetrahydrofolate + L-Serine (R00945, EC 2.1.2.1). Catalysed by glycine hydroxymethyltransferase: C5Q97_14555.
- Acetate => Acetyl-CoA. ATP + Acetate + CoA <=> AMP + Diphosphate + Acetyl-CoA (R00235, EC 6.2.1.1). Catalysed by acetyl-CoA synthetase: C5Q97_19595.
- 10-Formyltetrahydrofolate => 5,10-Methenyltetrahydrofolate. 5,10-Methenyltetrahydrofolate + H2O <=> 10-Formyltetrahydrofolate + H+ (R01655, EC 3.5.4.9). Catalysed by methylenetetrahydrofolate dehydrogenase (NADP+) / methenyltetrahydrofolate cyclohydrolase: C5Q97_16725.
- 5,10-Methenyltetrahydrofolate => 5,10-Methylenetetrahydrofolate. 5,10-Methylenetetrahydrofolate + NADP+ <=> 5,10-Methenyltetrahydrofolate + NADPH (R01220, EC 1.5.1.5). Catalysed by methylenetetrahydrofolate dehydrogenase (NADP+) / methenyltetrahydrofolate cyclohydrolase: C5Q97_16725.
- 5,10-Methylenetetrahydrofolate => 5-Methyltetrahydrofolate. 5-Methyltetrahydrofolate + NAD+ <=> 5,10-Methylenetetrahydrofolate + NADH + H+ (R07168, EC 1.5.1.54). Catalysed by methylenetetrahydrofolate reductase (NADH): C5Q97_18085.
- D-Ribose 5-phosphate <=> 5-Phospho-alpha-D-ribose 1-diphosphate. ATP + D-Ribose 5-phosphate <=> AMP + 5-Phospho-alpha-D-ribose 1-diphosphate (R01049, EC 2.7.6.1). Catalysed by ribose-phosphate pyrophosphokinase: C5Q97_11125.
- 2-Oxoglutarate => Succinyl-CoA. 2-Oxoglutarate + CoA + NAD+ <=> Succinyl-CoA + CO2 + NADH + H+ (R08549, EC 1.2.1.105). Catalysed by dihydrolipoyl dehydrogenase: lpdA.
- alpha-D-Glucose 6-phosphate <=> beta-D-Fructose 6-phosphate (R02740, EC 5.3.1.9). Catalysed by glucose-6-phosphate isomerase: pgi.

[Modules complete in this genome]
- Cysteine biosynthesis, serine => cysteine (M00021)
- Citrate cycle, first carbon oxidation, oxaloacetate => 2-oxoglutarate (M00010)
- Glycolysis, core module involving three-carbon compounds (M00002)
- PRPP biosynthesis, ribose-5P => PRPP (M00005)
- Pentose phosphate pathway, oxidative phase, glucose-6P => ribulose-5P (M00006)
- Glycolysis (Embden-Meyerhof pathway), glucose => pyruvate (M00001)
- Phosphate acetyltransferase-acetate kinase pathway, acetyl-CoA => acetate (M00579)
- Pyruvate oxidation, pyruvate => acetyl-CoA (M00307)
- CAM (Crassulacean acid metabolism), light (M00169)
